AGORA2 Clostridiaceae nov ERR2221383: Citric acid cycle
Organism: Clostridiaceae nov ERR2221383
9 reactions and 6 genes.

- Citrate <=> cis-Aconitate + H2O in the cytosol. aconitase (half-reaction A, Citrate hydro-lyase) (EC 4.2.1.3), encoded by ERR2221383.contigs.RAST.CDS.68 and unknown gene. MetaNetX MNXR443.
- cis-Aconitate + H2O <=> Isocitrate in the cytosol. aconitase (half-reaction B, Isocitrate hydro-lyase) (EC 4.2.1.3), encoded by unknown gene and ERR2221383.contigs.RAST.CDS.68. MetaNetX MNXR30609.
- Isocitrate + NAD+ <=> 2-Oxoglutarate + CO2 + NADH in the cytosol. isocitrate dehydrogenase NAD (EC 1.1.1.41), encoded by ERR2221383.contigs.RAST.CDS.69. MetaNetX MNXR31728.
- Fumarate + Menaquinol 8 => Menaquinone 8 + Succinate in the cytosol. fumarate reductase (EC 1.3.99.1), no gene assigned. MetaNetX MNXR26704.
- 2-Demethylmenaquinol 8 + Fumarate => 2-Demethylmenaquinone 8 + Succinate in the cytosol. fumarate reductase (EC 1.3.99.1), no gene assigned. MetaNetX MNXR69006.
- Fumarate + Ubiquinol-8 => Ubiquinone-8 + Succinate in the cytosol. fumarate reductase (EC 1.3.99.1), no gene assigned.
- Fumarate + H2O <=> L-malate in the cytosol. Fumarase (EC 4.2.1.2), encoded by ERR2221383.contigs.RAST.CDS.1886 or ERR2221383.contigs.RAST.CDS.1885. Rhea 12463; KEGG R01082; MetaNetX MNXR99705.
- L-malate + NAD+ => CO2 + NADH + Pyruvate in the cytosol. malic enzyme (NAD) (EC 1.1.1.38), encoded by ERR2221383.contigs.RAST.CDS.756. MetaNetX MNXR3470.
- ATP + Oxaloacetate <=> ADP + CO2 + Phosphoenolpyruvate in the cytosol. phosphoenolpyruvate carboxykinase (EC 4.1.1.49), encoded by ERR2221383.contigs.RAST.CDS.1375. MetaNetX MNXR4383.